A KEGG organism pathway
Organism: Bacillus mycoides KBAB4 (Prokaryotes > Bacteria > Bacilli > Bacillus)
Derived from the reference map by orthology, which does not show that the pathway is active here.

## Reactions
* di-trans,poly-cis-Undecaprenyl diphosphate => di-trans,poly-cis-Undecaprenyl phosphate. di-trans,poly-cis-Undecaprenyl diphosphate + H2O <=> di-trans,poly-cis-Undecaprenyl phosphate + Orthophosphate (R05627, EC 3.6.1.27). Catalysed by undecaprenyl-diphosphatase: BcerKBAB4_0262, BcerKBAB4_1305, BcerKBAB4_0597, BcerKBAB4_2440; undecaprenyl-diphosphatase: BcerKBAB4_4588, BcerKBAB4_2489, BcerKBAB4_2794.
* D-Alanine + (DAG)1 (Glc)2 (GlcNAc)1 (Gro)2 (*)1 (P)2 => (Ala)1 (DAG)1 (Glc)2 (GlcNAc)1 (Gro)2 (*)1 (P)2. ATP + D-Alanine + G13185 <=> AMP + Diphosphate + G13186 (R12812, EC 6.1.1.13). Catalysed by D-alanine--poly(phosphoribitol) ligase subunit 1: BcerKBAB4_1294; membrane protein involved in D-alanine export: BcerKBAB4_1293; D-alanine transfer protein: BcerKBAB4_1291, BcerKBAB4_2649; D-alanine--poly(phosphoribitol) ligase subunit 2: BcerKBAB4_1292.
* D-Alanine + (DAG)1 (Gal)2 (Glc)1 (Gro)2 (*)1 (P)2 => (Ala)1 (DAG)1 (Gal)2 (Glc)1 (Gro)2 (*)1 (P)2. ATP + D-Alanine + G13192 <=> AMP + Diphosphate + G13193 (R12904, EC 6.1.1.13). Catalysed by D-alanine--poly(phosphoribitol) ligase subunit 1: BcerKBAB4_1294; membrane protein involved in D-alanine export: BcerKBAB4_1293; D-alanine transfer protein: BcerKBAB4_1291, BcerKBAB4_2649; D-alanine--poly(phosphoribitol) ligase subunit 2: BcerKBAB4_1292.
* UDP-N-acetyl-D-glucosamine + di-trans,poly-cis-Undecaprenyl phosphate => N-Acetyl-alpha-D-glucosaminyl-diphospho-ditrans,octacis-undecaprenol. UDP-N-acetyl-D-glucosamine + di-trans,poly-cis-Undecaprenyl phosphate <=> N-Acetyl-alpha-D-glucosaminyl-diphospho-ditrans,octacis-undecaprenol + UMP (R12859, EC 2.7.8.33). Catalysed by UDP-GlcNAc:undecaprenyl-phosphate/decaprenyl-phosphate GlcNAc-1-phosphate transferase: BcerKBAB4_4995.
* N-Acetyl-alpha-D-glucosaminyl-diphospho-ditrans,octacis-undecaprenol + UDP-N-acetyl-D-mannosamine => N-Acetyl-beta-D-mannosaminyl-(1->4)-N-acetyl-alpha-D-glucosaminyl-diphospho-ditrans,octacis-undecaprenol. UDP-N-acetyl-D-mannosamine + N-Acetyl-alpha-D-glucosaminyl-diphospho-ditrans,octacis-undecaprenol <=> N-Acetyl-beta-D-mannosaminyl-(1->4)-N-acetyl-alpha-D-glucosaminyl-diphospho-ditrans,octacis-undecaprenol + UDP (R06129, EC 2.4.1.187). Catalysed by N-acetylglucosaminyldiphosphoundecaprenol N-acetyl-beta-D-mannosaminyltransferase: BcerKBAB4_5213.
* D-Alanine + alpha-Glycosylated WTA => (Ala)1 (Glc)1 (GlcNAc)1 (Gro)2 (ManNAc)1 (*)1 (P)2 (PP-Und)1. ATP + D-Alanine + alpha-Glycosylated WTA <=> AMP + Diphosphate + G13180 (R12863, EC 6.1.1.13). Catalysed by D-alanine--poly(phosphoribitol) ligase subunit 1: BcerKBAB4_1294; membrane protein involved in D-alanine export: BcerKBAB4_1293; D-alanine transfer protein: BcerKBAB4_1291, BcerKBAB4_2649; D-alanine--poly(phosphoribitol) ligase subunit 2: BcerKBAB4_1292.
* D-Alanine + beta-Glycosylated WTA => (Ala)1 (Glc)1 (GlcNAc)1 (Gro)1 (ManNAc)1 (Rib-ol)2 (*)1 (P)3 (PP-Und)1. ATP + D-Alanine + beta-Glycosylated WTA <=> AMP + Diphosphate + G13171 (R12867, EC 6.1.1.13). Catalysed by D-alanine--poly(phosphoribitol) ligase subunit 1: BcerKBAB4_1294; membrane protein involved in D-alanine export: BcerKBAB4_1293; D-alanine transfer protein: BcerKBAB4_1291, BcerKBAB4_2649; D-alanine--poly(phosphoribitol) ligase subunit 2: BcerKBAB4_1292.
* D-Alanine + alpha-O-GlcNAcylated WTA => (Ala)1 (GlcNAc)2 (Gro)2 (ManNAc)1 (Rib-ol)1 (*)1 (P)3 (PP-Und)1. ATP + D-Alanine + alpha-O-GlcNAcylated WTA <=> AMP + Diphosphate + G13175 (R12871, EC 6.1.1.13). Catalysed by D-alanine--poly(phosphoribitol) ligase subunit 1: BcerKBAB4_1294; membrane protein involved in D-alanine export: BcerKBAB4_1293; D-alanine transfer protein: BcerKBAB4_1291, BcerKBAB4_2649; D-alanine--poly(phosphoribitol) ligase subunit 2: BcerKBAB4_1292.
* D-Alanine + beta-O-GlcNAcylated WTA => (Ala)1 (GlcNAc)2 (Gro)2 (ManNAc)1 (Rib-ol)1 (*)1 (P)3 (PP-Und)1. ATP + D-Alanine + beta-O-GlcNAcylated WTA <=> AMP + Diphosphate + G13177 (R12873, EC 6.1.1.13). Catalysed by D-alanine--poly(phosphoribitol) ligase subunit 1: BcerKBAB4_1294; membrane protein involved in D-alanine export: BcerKBAB4_1293; D-alanine transfer protein: BcerKBAB4_1291, BcerKBAB4_2649; D-alanine--poly(phosphoribitol) ligase subunit 2: BcerKBAB4_1292.
* D-Alanine + (GlcNAc)2 (Gro)2 (ManNAc)1 (Rib-ol)1 (*)1 (P)3 (PP-Und)1 => (Ala)1 (GlcNAc)2 (Gro)2 (ManNAc)1 (Rib-ol)1 (*)1 (P)3 (PP-Und)1. ATP + D-Alanine + G13178 <=> AMP + Diphosphate + G13179 (R12875, EC 6.1.1.13). Catalysed by D-alanine--poly(phosphoribitol) ligase subunit 1: BcerKBAB4_1294; membrane protein involved in D-alanine export: BcerKBAB4_1293; D-alanine transfer protein: BcerKBAB4_1291, BcerKBAB4_2649; D-alanine--poly(phosphoribitol) ligase subunit 2: BcerKBAB4_1292.
* UDP-N-acetyl-alpha-D-glucosamine => UDP-2-acetamido-4-dehydro-2,6-dideoxyglucose. UDP-N-acetyl-alpha-D-glucosamine <=> UDP-2-acetamido-4-dehydro-2,6-dideoxyglucose + H2O (R10266, EC 4.2.1.135). Catalysed by UDP-N-acetylglucosamine 4,6-dehydratase: BcerKBAB4_3403, BcerKBAB4_5070.
* UDP-D-glucose + 1,2-Diacyl-sn-glycerol => beta-Glc-DAG. UDP-D-glucose + 1,2-Diacyl-sn-glycerol <=> UDP + beta-Glc-DAG (R12898, EC 2.4.1.315). Catalysed by processive 1,2-diacylglycerol beta-glucosyltransferase: BcerKBAB4_0428.
* UDP-D-glucose + beta-Glc-DAG => Glc2-DAG. UDP-D-glucose + beta-Glc-DAG <=> UDP + Glc2-DAG (R12899, EC 2.4.1.315). Catalysed by processive 1,2-diacylglycerol beta-glucosyltransferase: BcerKBAB4_0428.
* Phosphatidylglycerol + Glc2-DAG => GroP-Glc2DAG. Phosphatidylglycerol + Glc2-DAG <=> 1,2-Diacyl-sn-glycerol + GroP-Glc2DAG (R12900, EC 2.7.8.20). Catalysed by lipoteichoic acid synthase: BcerKBAB4_2740, BcerKBAB4_5024, BcerKBAB4_3535, BcerKBAB4_1340.
* Phosphatidylglycerol + GroP-Glc2DAG => Polyglycerolphosphate lipoteichoic acid. n Phosphatidylglycerol + GroP-Glc2DAG <=> n 1,2-Diacyl-sn-glycerol + Polyglycerolphosphate lipoteichoic acid (R12901). Catalysed by lipoteichoic acid synthase: BcerKBAB4_2740, BcerKBAB4_5024, BcerKBAB4_3535, BcerKBAB4_1340.
* Phosphatidylglycerol + GroP-Gal-Glc-DAG => Polyglycerolphosphate lipoteichoic acid. n Phosphatidylglycerol + GroP-Gal-Glc-DAG <=> n 1,2-Diacyl-sn-glycerol + Polyglycerolphosphate lipoteichoic acid (R12813). Catalysed by lipoteichoic acid synthase: BcerKBAB4_2740, BcerKBAB4_5024, BcerKBAB4_3535, BcerKBAB4_1340.

## Other genes on the map
* BcerKBAB4_3273: cell envelope-related transcriptional attenuator [K01005; EC 2.7.8.-]
* BcerKBAB4_0519: cell envelope-related transcriptional attenuator [K01005; EC 2.7.8.-]
* BcerKBAB4_1838: cell envelope-related transcriptional attenuator [K01005; EC 2.7.8.-]
* BcerKBAB4_0694: cell envelope-related transcriptional attenuator [K01005; EC 2.7.8.-]
* BcerKBAB4_4992: cell envelope-related transcriptional attenuator [K01005; EC 2.7.8.-]
* BcerKBAB4_5058: cell envelope-related transcriptional attenuator [K01005; EC 2.7.8.-]

Name of this pathway: Teichoic acid biosynthesis - Bacillus mycoides KBAB4
KEGG pathway bwe00552
Class: Metabolism > Glycan biosynthesis and metabolism
